Phosphatidylethanolamine Biosynthesis PE(16:0/20:3(8Z,11Z,14Z)-2OH(5,6)) (SMP0127186, PW128805)

Organism: Homo sapiens
Category: Metabolic

Summary
Phosphatidylethanolamines (PE) are a class of phospholipids that incorporate a phosphoric acid headgroup into a diacylglycerol backbone. They are the second most abundant phospholipid in eukaryotic cell membranes, and contrary to phosphatidylcholine, it is concentrated with phosphatidylserine in the cell membrane's inner leaflet. In Homo sapiens, there exist two phosphatidylethanolamine biosynthesis pathways. In the visualization, all enzymes that are dark green in colour are membrane-localized. The first pathway synthesizes phosphatidylethanolamine from ethanolamine via the Kennedy pathway. First, the cytosol-localized enzyme choline/ethanolamine kinase catalyzes the conversion of choline into phosphocholine. Second, choline-phosphate cytidylyltransferase, localized to the endoplasmic reticulum membrane, catalyzes the conversion of phosphocholine to CDP-choline. Last, choline/ethanolaminephosphotransferase catalyzes phosphatidylcholine biosynthesis from CDP-choline. It requires either magnesium or manganese ions as cofactors. Phosphatidylethanolamine is also synthesized from phosphatidylserine at the mitochondrial inner membrane by phosphatidylserine decarboxylase. Phosphatidylserine, itself, is synthesized using a base-exchange reaction with phosphatidylcholine. This reaction is catalyzed by phosphatidylserine synthase which is located in the endoplasmic reticulum membrane.

Proteins
Choline/ethanolamine kinase (CHKB, Q9Y259); Ethanolamine-phosphate cytidylyltransferase (PCYT2, Q99447); PhosphatidylSerine SYnthase; Choline/EthanolaminePhosphoTransferase

Genes in the diagram
CHKA, PTDSS1, PISD, CEPT1

Metabolites
Adenosine diphosphate; Adenosine triphosphate; Carbon dioxide; CDP-ethanolamine; Choline; Cytidine monophosphate; Cytidine triphosphate; Ethanolamine; Hydrogen Ion; L-Serine; O-Phosphoethanolamine; Phosphatidylcholine; Pyrophosphate

Reactions among these elements
1. Ethanolamine + Adenosine triphosphate => O-Phosphoethanolamine + Adenosine diphosphate + Hydrogen Ion; catalysed by Choline/ethanolamine kinase (CHKA)
2. Cytidine triphosphate + O-Phosphoethanolamine => Pyrophosphate + CDP-ethanolamine; catalysed by Ethanolamine-phosphate cytidylyltransferase (PCYT2)

References
PMID 22791820, PMID 10893425, PMID 19915674, PMID 1618328, PMID 16554811, PMID 15489334, PMID 9083101, PMID 14702039